AGORA2 Streptococcus agalactiae ILRI005, a genome-scale metabolic model of Streptococcus agalactiae ILRI005: subsystems with one or two reactions

Benzoate degradation
1. 4-oxalocrotonate tautomerase (2HMCOXT), EC 5.3.2.6
   2-Hydroxymuconate ⇌ 4-Oxalocrotonate  (cytosol)
   Genes: MSA_RS05820

Zeatin biosynthesis
1. 2-Isopentenyl-diphosphate:ATP delta2-isopentenyltransferase (2IPDPIPT)
   ATP + Dimethylallyl diphosphate + H+ ⇌ Isopentenyladenosine-5-triphosphate + Diphosphate  (cytosol)
   Genes: MSA_RS05995 or WP_000690156.1
2. 2-Isopentenyl-diphosphate:ADP delta2-isopentenyltransferase (IPDPIPT)
   ADP + Dimethylallyl diphosphate + H+ ⇌ Isopnetenyladenosine-5-diphosphate + Diphosphate  (cytosol)
   Genes: MSA_RS05995 or WP_000690156.1

Toluene degradation
1. (3S)-3-Hydroxyacyl-CoA:NAD+ oxidoreductase (3HACOAOR)
   (Hydroxymethylphenyl)succinyl-CoA + NAD+ ⇌ Benzoylsuccinyl-CoA + H+ + NADH  (cytosol)
   Genes: MSA_RS08705 or WP_016481150.1
2. 4-Carboxymethyl-4-methylbut-2-en-1,4-olide methylmutase (CMMBMM)
   4-Methylmuconolactone ⇌ 3-Methylmuconolactone  (cytosol)
   Genes: WP_016480172.1

Aminobenzoate degradation
1. 4-Nitrophenyl phosphate phosphohydrolase (4NTPPH2), EC 3.1.3.1, 3.1.3.2, 3.1.3.41
   4-nitrophenyl phosphate(2-) + H2O → H+ + phosphate + 4-Hydroxynitrobenzene, p-Nitrophenol  (cytosol)
   Genes: QOR44_RS06790 or WP_016480435.1
2. Mandelonitrile benzaldehyde-lyase (MNBZALDL)
   Benzaldehyde cyanohydrin ⇌ Benzaldehyde + hydrogen cyanide  (cytosol)
   Genes: WP_000934324.1

N-glycan degradation
1. CMP-N-acetylneuraminate:alpha-N-acetylneuraminyl-2,3-beta-D-galactoside alpha-2,8-N-acetylneuraminyltransferase (ANANBGANANT)
   CMP-N-acetyl-beta-neuraminate(2-) + alpha-N-acetylneuraminosyl-(2->3)-beta-D-galactosyl-(1->4)-beta-D-glucosylceramide(1-) ⇌ CMP + GD3 + H+  (cytosol)
   Genes: MSA_RS02935
2. CMP-N-acetylneuraminate:alpha-N-acetylneuraminyl-2,3-beta-D-galactoside alpha-2,8-N-acetylneuraminyltransferase (ANANGAANT)
   alpha-N-Acetylneuraminyl-2,3-beta-D-galactosyl-R + CMP-N-acetyl-beta-neuraminate(2-) ⇌ alpha-N-Acetylneuraminyl-2,8-alpha-N-acetylneuraminyl-2,3-beta-D- galactosyl-R + CMP + H+  (cytosol)
   Genes: MSA_RS02935

Biotin metabolism
1. biotin-carboxyl-carrier-protein:carbon-dioxide ligase (ADP-forming) (BTNCLi)
   Holocarboxylase (biotin covalent bound to Lys residue of apoC) + ATP + Bicarbonate → ADP + Carboxybiotin-carboxyl-carrier protein + H+ + phosphate  (cytosol)
   Genes: MSA_RS04735 and MSA_RS02065 and MSA_RS02055 and unknown gene
2. Biotin synthase (BTS4), EC 2.8.1.6
   S-Adenosyl-L-methionine + Dethiobiotin + Sulfur → Biotin + 5-Deoxyadenosine + H+ + L-methionine  (cytosol)
   Genes: 1309807.3.479.peg

Atrazine degradation
1. biuret amidohydrolase (BUAMDH)
   Biuret + H2O ⇌ Allophanate + Ammonium  (cytosol)
   Genes: MSA_RS09580 or WP_016481244.1 or MSA_RS07055 or WP_000594936.1
2. Biuret amidohydrolase (BURTADH)
   Biuret + H2O + H+ ⇌ CO2 + Ammonium + Urea  (cytosol)
   Genes: MSA_RS07055 or WP_016481244.1 or MSA_RS09580 or WP_000594936.1

C5-branched dibasic acid metabolism
1. (3S)-citryl-CoA oxaloacetate-lyase (acetyl-CoA-forming) (CCOAOAAL)
   (3S)-Citryl-CoA ⇌ Acetyl-CoA + H+ + Oxaloacetate  (cytosol)
   Genes: WP_016481066.1 or MSA_RS08000
2. methyloxaloacetate carboxy-lyase (2-oxobutanoate-forming) (MOACL)
   2-Oxobutanoate + CO2 ⇌ H+ + Methyloxaloacetate  (cytosol)
   Genes: WP_000348818.1 or MSA_RS07010

Steroid metabolism
1. 3alpha,7alpha,24-trihydroxy-5beta-cholestanoyl-CoA oxidoreductase (NAD) (CE5166OR)
   25(S)-trihydroxycoprostanoyl-CoA + NAD+ ⇌ 3a,7a-Dihydroxy-5b-24-oxocholestanoyl-CoA + H+ + NADH  (cytosol)
   Genes: MSA_RS08705 or WP_016481150.1

tRNA Charging
1. glutamyl-tRNA reductase (GLUTRR), EC 1.2.1.70
   L-Glutamyl-tRNA(Glu) + H+ + NADPH → L-Glutamate 1-semialdehyde + NADP+ + tRNA (Glu)  (cytosol)
2. Glutamyl-tRNA synthetase (GLUTRS), EC 6.1.1.17
   ATP + L-glutamate + tRNA (Glu) → AMP + L-Glutamyl-tRNA(Glu) + Diphosphate  (cytosol)
   Genes: MSA_RS00845

Sphingolipid metabolism
1. Sphingomyelin Phosphodiesterase (HMR_0795), EC 3.1.4.12
   H2O + sphingomyelin betaine → choline phosphate(1-) + N-acylsphingosine + H+  (cytosol)
   Genes: WP_016481272.1 or MSA_RS09825

Bile acid synthesis
1. Propanoyl Coenzyme A C-Acyltransferase cytosolic (HMR_1710c)
   3a,7a-Dihydroxy-5b-24-oxocholestanoyl-CoA + CoA → chenodeoxycholoyl coenzyme a + Propanoyl-CoA  (cytosol)
   Genes: WP_000136503.1
2. Alcohol Dehydrogenase Bile Acid Biosynthesis (r0739)
   NAD+ + 5beta-cholestane-3alpha,7alpha,26-triol ⇌ H+ + NADH + 3alpha,7alpha-dihydroxy-5beta-cholestan-26-al  (cytosol)
   Genes: MSA_RS00435 or WP_016481135.1 or MSA_RS00430

Biosynthesis of siderophore group nonribosomal peptides
1. isochorismatase (ICHORT), EC 3.3.2.1
   H2O + Isochorismate → 2,3-Dihydro-2,3-dihydroxybenzoate + Pyruvate  (cytosol)
   Genes: MSA_RS08640 or WP_016481144.1

Lipopolysaccharide biosynthesis
1. 3-deoxy-manno-octulosonate cytidylyltransferase (KDOCT2), EC 2.7.7.38
   CTP + 3-Deoxy-D-manno-2-octulosonate → CMP-3-deoxy-D-manno-octulosonate + Diphosphate  (cytosol)
   Genes: MSA_RS09675 or WP_016481255.1
2. dTDP-4-dehydrorhamnose reductase, reversible (TDPDRRr), EC 1.1.1.133
   dTDP-4-dehydro-6-deoxy-L-mannose(2-) + H+ + NADPH ⇌ dTDP-L-rhamnose + NADP+  (cytosol)
   Genes: MSA_RS07520 or MSA_RS07520

Histone phosphorylation
1. [Protein]-L-serine epimerase (LSERE)
   Protein serine ⇌ [Protein]-D-serine  (cytosol)
   Genes: MSA_RS08365 or racE
2. ATP:protein-L-histidine N(pi)-phosphotransferase (PHPT)
   ATP + Protein histidine → ADP + H+ + Protein N-pros-phosphohistidine  (cytosol)
   Genes: MSA_RS01140 or WP_000047534.1

Citric acid cycle
1. malic enzyme (NAD) (ME1), EC 1.1.1.38
   L-malate + NAD+ → CO2 + NADH + Pyruvate  (cytosol)
   Genes: WP_016481256.1
2. ITP oxaloacetate carboxy lyase adding ITP phosphoenolpyruvate forming, irreversible (OAACLi)
   ITP(3-) + Oxaloacetate → CO2 + IDP(3-) + Phosphoenolpyruvate  (cytosol)
   Genes: MSA_RS05755 or WP_000595815.1

Limonene and pinene degradation
1. cis-2-Methyl-5-isopropylhexa-2,5-dienal dehydrogenase (MIPHDDH)
   cis-2-Methyl-5-isopropylhexa-2,5-dienal + H2O + NAD+ ⇌ cis-2-Methyl-5-isopropylhexa-2,5-dienoic acid + 2 H+ + NADH  (cytosol)
   Genes: MSA_RS05695 or WP_016480782.1
2. trans-2-Methyl-5-isopropylhexa-2,5-dienal dehydrogenase (TMIPHDH)
   H2O + NAD+ + trans-2-Methyl-5-isopropylhexa-2,5-dienal ⇌ 2 H+ + NADH + trans-2-Methyl-5-isopropylhexa-2,5-dienoic acid  (cytosol)
   Genes: MSA_RS05695 or WP_016480782.1

Primary amine metabolism
1. N-Methyl-2-oxoglutaramate methylamidohydrolase (MOGMAH)
   H2O + N-Methyl-2-oxoglutaramate ⇌ 2-Oxoglutarate + methylammonium  (cytosol)
   Genes: WP_000392202.1

Unassigned
1. Oxaloacetate Decarboxylase (OAADC), EC 1.1.1.38, 1.1.1.40, 4.1.1.-, 4.1.1.3
   H+ + Oxaloacetate → CO2 + Pyruvate  (cytosol)
   Genes: MSA_RS07010 or WP_000348818.1
2. ATP:(R)-Glycerate 3-Phosphotransferase Ec:2.7.1.31 (r0339)
   ATP + D-glycerate → 3-Phospho-D-glycerate + ADP + H+  (cytosol)
   Genes: MSA_RS05595 or QOR44_RS03790 or MSA_RS04560

Cyanoamino acid metabolism
1. (Z)-phenylacetaldehyde-oxime hydro-lyase (PACALDOHL)
   (Z)-Phenylacetaldehyde oxime ⇌ Benzyl cyanide + H2O  (cytosol)
   Genes: WP_016481158.1 or MSA_RS08760

Oxidative phosphorylation
1. Inorganic Diphosphatase (PPA), EC 3.6.1.1
   H2O + Diphosphate → H+ + 2 phosphate  (cytosol)
   Genes: QOR44_RS06870 or MSA_RS07380

Lipoate metabolism
1. RE1944 (RE1944C), EC 2.3.1.65
   ATP + Lipoate ⇌ lipoyl-AMP(1-) + Diphosphate  (cytosol)
   Genes: MSA_RS05010 or MSA_RS05715

Selenoamino acid metabolism
1. Se-Adenosylselenohomocysteine Hydrolase (SEAHCYSHYD), EC 3.3.1.1
   H2O + Se-Adenosylselenohomocysteine → Adenosine + Selenohomocysteine  (cytosol)
   Genes: MSA_RS08640 or WP_016481144.1

ROS detoxification
1. Superoxide Dismutase (SPODM), EC 1.15.1.1
   2 H+ + 2 superoxide → Hydrogen peroxide + O2  (cytosol)
   Genes: MSA_RS04535
2. hydrogen peroxide reductase (thioredoxin) (THIORDXi), EC 1.11.1.7
   Hydrogen peroxide + Reduced thioredoxin → 2 H2O + Oxidized thioredoxin  (cytosol)
   Genes: MSA_RS08890

Taurine and hypotaurine metabolism
1. Hypotaurine:NAD+ Oxidoreductase (r0381)
   H2O + Hypotaurine + NAD+ ⇌ H+ + NADH + Taurine  (cytosol)
   Genes: WP_016480984.1
2. L-arginine:taurine amidinotransferase (TAUAT)
   L-arginine + Taurine ⇌ Ornithine + Taurocyamine  (cytosol)
   Genes: MSA_RS09410 or MSA_RS01945

Others
1. triphosphoribosyl-dephospho-CoA synthase (TPRDPCOAS)
   ATP + Dephospho-CoA + H+ ⇌ Adenine + 2-(5-triphosphoribosyl)-3-dephospho-CoA  (cytosol)
   Genes: upp or MSA_RS08295 or MSA_RS07215
2. Peptide-methionine thioredoxin-disulfide S-oxidoreductase (TRDOXOX)
   H2O + Peptide-L-methionine + Oxidized thioredoxin ⇌ Peptide-L-methionine (R)-S-oxide + Reduced thioredoxin  (cytosol)
   Genes: MSA_RS05120

CoA catabolism
1. ATP:Pantothenate 4-Phosphotransferase (r0679), EC 2.7.1.33
   N-[(R)-pantothenoyl]-L-cysteinate + ATP ⇌ N-((R)-4-Phosphopantothenoyl)-L-cysteine + ADP + H+  (cytosol)
   Genes: MSA_RS05225